# De Novo Triacylglycerol Biosynthesis TG(14:1(9Z)/22:5(7Z,10Z,13Z,16Z,19Z)/20:4(5Z,8Z,11Z,14Z)) (SMP0021150, PW022025)

Organism: Homo sapiens
Category: Metabolite Pathway / Metabolic

## Description
A triglyceride (TG, triacylglycerol, TAG, or triacylglyceride) is an ester derived from glycerol and three fatty acids. Triglycerides are the main constituents of body fat in humans and other animals, as well as vegetable fat. They are also present in the blood to enable the bidirectional transference of adipose fat and blood glucose from the liver, and are a major component of human skin oils. (Wikipedia) De novo biosynthesis of triglycerides is also known as the phosphatidic acid pathway, and it is mainly associated with the liver and adipose tissue. All membrane-localized enzymes are coloured dark green in the image. First, dihydroxyacetone phosphate (or glycerone phosphate) from glycolysis is used by the cytosolic enzyme glycerol-3-phosphate dehydrogenase [NAD(+)] to synthesize sn-glycerol 3-phosphate. Second, the mitochondrial outer membrane enzyme glycerol-3-phosphate acyltransferase esterifies an acyl-group to the sn-1 position of sn-glycerol 3-phosphate to form 1-acyl-sn-glycerol 3-phosphate (lysophosphatidic acid or LPA). The next three steps are localized to the endoplasmic reticulum membrane. The enzyme 1-acyl-sn-glycerol-3-phosphate acyltransferase converts LPA into phosphatidic acid (1,2-diacyl-sn-glycerol 3-phosphate) by esterifying an acyl-group to the sn-2 position of the glycerol backbone. Next, magnesium-dependent phosphatidate phosphatase catalyzes the conversion of phosphatidic acid into diacylglycerol. Last, the enzyme diacylglycerol O-acyltransferase synthesizes triacylglycerol from diacylglycerol and a fatty acyl-CoA.

## Reactions
1. NADH + Dihydroxyacetone phosphate + Hydrogen Ion => NAD + Glycerol 3-phosphate; catalyst: Glycerol-3-phosphate dehydrogenase [NAD(+)], cytoplasmic (GPD1)
2. Myristoleoyl-CoA + Glycerol 3-phosphate => Coenzyme A + LPA(14:1(9Z)/0:0); catalyst: Glycerol-3-phosphate acyltransferase 1, mitochondrial (GPAM)
3. Clupanodonoyl-CoA + LPA(14:1(9Z)/0:0) => Coenzyme A + PA(14:1(9Z)/22:5(7Z,10Z,13Z,16Z,19Z)); catalyst: 1-acyl-sn-glycerol-3-phosphate acyltransferase alpha (AGPAT1)
4. Water + PA(14:1(9Z)/22:5(7Z,10Z,13Z,16Z,19Z)) => DG(14:1(9Z)/22:5(7Z,10Z,13Z,16Z,19Z)/0:0) + Phosphate; catalyst: Phosphatidate phosphatase LPIN1 (LPIN1)
5. DG(14:1(9Z)/22:5(7Z,10Z,13Z,16Z,19Z)/0:0) + Arachidonyl-CoA => Coenzyme A + TG(14:1(9Z)/22:5(7Z,10Z,13Z,16Z,19Z)/20:4(5Z,8Z,11Z,14Z)); catalyst: Diacylglycerol O-acyltransferase 1 (DGAT1)

## Linked pathways
Glycolysis via Dihydroxyacetone phosphate

## Proteins
Glycerol-3-phosphate acyltransferase 1, mitochondrial (GPAM, Q9HCL2); Glycerol-3-phosphate dehydrogenase [NAD(+)], cytoplasmic (GPD1, P21695); 1-acyl-sn-glycerol-3-phosphate acyltransferase alpha (AGPAT1, Q99943); Diacylglycerol O-acyltransferase 1 (DGAT1, O75907); Phosphatidate phosphatase LPIN1 (LPIN1, Q14693)

## Metabolites
Arachidonyl-CoA; Clupanodonoyl-CoA; Coenzyme A; DG(14:1(9Z)/22:5(7Z,10Z,13Z,16Z,19Z)/0:0); Dihydroxyacetone phosphate; Glycerol 3-phosphate; Hydrogen Ion; LPA(14:1(9Z)/0:0); Myristoleoyl-CoA; NAD; NADH; PA(14:1(9Z)/22:5(7Z,10Z,13Z,16Z,19Z)); Phosphate; TG(14:1(9Z)/22:5(7Z,10Z,13Z,16Z,19Z)/20:4(5Z,8Z,11Z,14Z)); Water

## References
PMID 18238778, PMID 21873652, PMID 16214399, PMID 8944226, PMID 24549054, PMID 7772607, PMID 14702039, PMID 17974005